Pathway: Lysine degradation - Sphingobium sp. EP60837
KEGG pathway sphb00310
Organism: Sphingobium sp. EP60837 (Prokaryotes > Bacteria > Alphaproteobacteria > Sphingobium)
Genes are placed on KEGG's reference pathway by orthology. The organism may not use every step.
Class: Metabolism > Amino acid metabolism

Reactions:
  5-Oxopentanoate <=> Glutarate. 5-Oxopentanoate + NAD+ + H2O <=> Glutarate + NADH + H+ (R02401, EC 1.2.1.20). Catalysed by succinate-semialdehyde dehydrogenase / glutarate-semialdehyde dehydrogenase: EP837_00569, EP837_03234, EP837_03782, EP837_03853.
  Glutarate => Glutaryl-CoA. Glutarate + Succinyl-CoA <=> Glutaryl-CoA + Succinate (R13035, EC 2.8.3.-). Catalysed by glutaryl-CoA transferase: EP837_00039, EP837_03229.
  Crotonoyl-CoA => (S)-3-Hydroxybutanoyl-CoA. (S)-3-Hydroxybutanoyl-CoA <=> Crotonoyl-CoA + H2O (R03026, EC 4.2.1.17). Catalysed by enoyl-CoA hydratase: EP837_02566; 3-hydroxyacyl-CoA dehydrogenase / enoyl-CoA hydratase / 3-hydroxybutyryl-CoA epimerase: fadJ (EP837_02560).
  (S)-3-Hydroxybutanoyl-CoA <=> Acetoacetyl-CoA. (S)-3-Hydroxybutanoyl-CoA + NAD+ <=> Acetoacetyl-CoA + NADH + H+ (R01975, EC 1.1.1.35). Catalysed by 3-hydroxyacyl-CoA dehydrogenase / enoyl-CoA hydratase / 3-hydroxybutyryl-CoA epimerase: fadJ.
  Acetoacetyl-CoA => Acetyl-CoA. 2 Acetyl-CoA <=> CoA + Acetoacetyl-CoA (R00238, EC 2.3.1.9). Catalysed by acetyl-CoA C-acetyltransferase: atoB (EP837_00041), EP837_00175, EP837_02561, EP837_02851, EP837_03091, EP837_03314.
  [Dihydrolipoyllysine-residue succinyltransferase] S-glutaryldihydrolipoyllysine => Glutaryl-CoA. Glutaryl-CoA + Enzyme N6-(dihydrolipoyl)lysine <=> CoA + [Dihydrolipoyllysine-residue succinyltransferase] S-glutaryldihydrolipoyllysine (R02571, EC 2.3.1.61). Catalysed by 2-oxoglutarate dehydrogenase E2 component (dihydrolipoamide succinyltransferase): EP837_00679.
  Enzyme N6-(dihydrolipoyl)lysine => Enzyme N6-(lipoyl)lysine. Enzyme N6-(dihydrolipoyl)lysine + NAD+ <=> Enzyme N6-(lipoyl)lysine + NADH + H+ (R07618, EC 1.8.1.4). Catalysed by dihydrolipoyl dehydrogenase: sthA (EP837_00678), pdhD (EP837_02578).
  D-Lysine <=> 6-Amino-2-oxohexanoate. D-Lysine + 2-Oxo acid <=> 6-Amino-2-oxohexanoate + D-Amino acid (R02851, EC 2.6.1.21). Catalysed by D-alanine transaminase: EP837_01656.
  4-Trimethylammoniobutanal => 4-Trimethylammoniobutanoate. 4-Trimethylammoniobutanal + NAD+ + H2O <=> 4-Trimethylammoniobutanoate + NADH + H+ (R03283, EC 1.2.1.3). Catalysed by aldehyde dehydrogenase (NAD+): EP837_00049, gabD (EP837_00236), betB (EP837_00567), EP837_03741.
